lane121s003996_shovill (franciscozorrilla/soil_auxo): Glyoxylate Metabolism
Organism: an organism or community that the file does not name
4 reactions and 2 genes.
The model file names no subsystems; reactions are grouped by the subsystem or pathway that their identifiers have in BiGG, VMH, KEGG or MetaCyc, so a group may be only a fragment of its pathway.

- Dehydroglycine + H2O + H+ → Glyoxylate + Ammonium in the cytosol. Dehydroglycine Hydratase, spontaneous (no gene).
- Glyoxylate + H+ + NADH → Glycolate + NAD+ in the cytosol. Glycolate dehydrogenase (NAD) (EC 1.1.1.26, 1.1.1.29, 1.1.1.79), encoded by contig00001_360. Rhea 18229, 18230; KEGG R00717; MetaNetX MNXR100331.
- Glyoxylate + H+ + NADPH → Glycolate + NADP+ in the cytosol. Glycolate dehydrogenase (NADP) (EC 1.1.1.79), encoded by contig00001_360. Rhea 10992, 10993; KEGG R00465; MetaNetX MNXR100332.
- ATP + (R)-Glycerate → 3-Phospho-D-glycerate + ADP + H+ in the cytosol. Glycerate kinase (EC 2.7.1.31), encoded by contig00001_872. Rhea 23516, 23517; KEGG R01514; MetaNetX MNXR100328.

Genes: contig00001_872, contig00001_360